AGORA2 Escherichia coli DEC5E, a genome-scale metabolic model of Escherichia coli DEC5E: subsystems with one or two reactions

1. Salicylate hydroxylase (EC 1.14.13.1)
   1-Hydroxy-2-naphthoate + 2 H+ + NADH + O2 → 1,2-Naphthalenediol + CO2 + H2O + NAD+  (cytosol)
   Genes: WP_000170147.1
2. salicylate,NADH:oxygen oxidoreductase (1-hydroxylating, decarboxylating), EC 1.14.13.1
   H+ + NADH + O2 + Salicylic acid, o-Hydroxybenzoic acid → Catechol + CO2 + H2O + NAD+  (cytosol)
   Genes: WP_000170147.1
Subsystem: Polycyclic aromatic hydrocarbon degradation

1. 2-Isopentenyl-diphosphate:ATP delta2-isopentenyltransferase
   ATP + Dimethylallyl diphosphate + H+ ⇌ Isopentenyladenosine-5-triphosphate + Diphosphate  (cytosol)
   Genes: WP_000764731.1 or BC00_RS08635
2. 2-Isopentenyl-diphosphate:ADP delta2-isopentenyltransferase
   ADP + Dimethylallyl diphosphate + H+ ⇌ Isopnetenyladenosine-5-diphosphate + Diphosphate  (cytosol)
   Genes: WP_000764731.1 or BC00_RS08635
Subsystem: Zeatin biosynthesis

1. (3S)-3-Hydroxyacyl-CoA:NAD+ oxidoreductase
   (Hydroxymethylphenyl)succinyl-CoA + NAD+ ⇌ Benzoylsuccinyl-CoA + H+ + NADH  (cytosol)
   Genes: BC00_RS13315 or BC00_RS05130
2. 4-Carboxymethyl-4-methylbut-2-en-1,4-olide methylmutase
   4-Methylmuconolactone ⇌ 3-Methylmuconolactone  (cytosol)
   Genes: WP_001295318.1
Subsystem: Toluene degradation

1. 3-Hydroxypropionyl-CoA hydro-lyase
   3-hydroxypropanoyl-CoA(4-) ⇌ H2O + acryloyl-CoA(4-)  (cytosol)
   Genes: (BC00_RS13315 or BC00_RS05130) or (WP_001069467.1 or BC00_RS16390)
Subsystem: Carbon fixation pathways in prokaryotes

1. 2-Aminobut-2-enoate aminohydrolase (spontaneous)
   2-Aminobut-2-enoate + H2O ⇌ 2-Oxobutanoate + Ammonium  (cytosol)
   Genes: BC00_RS15850
Subsystem: Glycine, serine and threonine metabolism

1. biuret amidohydrolase
   Biuret + H2O ⇌ Allophanate + Ammonium  (cytosol)
   Genes: BC00_RS08125 or WP_000114985.1
2. Biuret amidohydrolase
   Biuret + H2O + H+ ⇌ CO2 + Ammonium + Urea  (cytosol)
   Genes: WP_000114985.1 or BC00_RS08125
Subsystem: Atrazine degradation

1. Benzamide diffusion extracellular to periplasm
   Benzamide [extracellular space] ⇌ Benzamide [periplasm]
Subsystem: Transport, extracellular

1. (3S)-citryl-CoA oxaloacetate-lyase (acetyl-CoA-forming)
   (3S)-Citryl-CoA ⇌ Acetyl-CoA + H+ + Oxaloacetate  (cytosol)
   Genes: BC00_RS20450 or WP_000478719.1
Subsystem: C5-branched dibasic acid metabolism

1. Cytochrome c peroxidase, EC 1.11.1.5
   2 Ferrocytochrome C + Hydrogen peroxide + 2 H+ → 2 Ferricytochrome c + 2 H2O  (cytosol)
   Genes: WP_000784816.1
2. Inorganic Diphosphatase, EC 3.6.1.1
   H2O + Diphosphate → H+ + 2 phosphate  (cytosol)
   Genes: WP_000055075.1 or BC00_RS02800
Subsystem: Oxidative phosphorylation

1. 3alpha,7alpha,24-trihydroxy-5beta-cholestanoyl-CoA oxidoreductase (NAD)
   25(S)-trihydroxycoprostanoyl-CoA + NAD+ ⇌ 3a,7a-Dihydroxy-5b-24-oxocholestanoyl-CoA + H+ + NADH  (cytosol)
   Genes: BC00_RS05130 or BC00_RS13315
2. 11-Deoxycorticosterone ketol-isomerase
   11-deoxycorticosterone ⇌ 20-Hydroxy-3-oxopregn-4-en-21-al  (cytosol)
   Genes: BC00_RS10840 or WP_001033899.1
Subsystem: Steroid metabolism

1. isochorismatase, EC 3.3.2.1
   H2O + Isochorismate → 2,3-Dihydro-2,3-dihydroxybenzoate + Pyruvate  (cytosol)
   Genes: BC00_RS23445 or WP_000891621.1
2. 2,3-dihydro-2,3-dihydroxybenzoate dehydrogenase, EC 1.3.1.28
   2,3-Dihydro-2,3-dihydroxybenzoate + NAD+ ⇌ 2,3-Dihydroxybenzoate + H+ + NADH  (cytosol)
   Genes: BC00_RS23440
Subsystem: Biosynthesis of siderophore group nonribosomal peptides

1. CDP-4-dehydro-3,6-dideoxy-D-glucose:NAD+ 3-oxydoreductase
   CDP-4-dehydro-3-6-dideoxy-D-glucose + H2O + NAD+ ⇌ CDP-4-dehydro-6-deoxy-D-glucose + H+ + NADH  (cytosol)
   Genes: WP_000667046.1 or WP_000643345.1
2. CDP-4-dehydro-3,6-dideoxy-D-glucose:NADP+ 3-oxydoreductase
   CDP-4-dehydro-3-6-dideoxy-D-glucose + H2O + NADP+ ⇌ CDP-4-dehydro-6-deoxy-D-glucose + H+ + NADPH  (cytosol)
   Genes: WP_000667046.1 or WP_000643345.1
Subsystem: Polyketide sugar unit biosynthesis

1. 2,3-Dimethylmalate pyruvate-lyase
   2,3-Dimethylmalate ⇌ Propionate + Pyruvate  (cytosol)
   Genes: WP_000640002.1
Subsystem: Nicotine degradation

1. (Gibberellin-9),2-oxoglutarate:oxygen oxidoreductase (3beta-hydroxylating)
   2-Oxoglutarate + Gibberellin A9 + O2 ⇌ CO2 + Gibberellin A4 + Succinate  (cytosol)
   Genes: WP_000004024.1
2. (Gibberellin-20),2-oxoglutarate:oxygen oxidoreductase (3beta-hydroxylating)
   2-Oxoglutarate + Gibberellin 20 + O2 → CO2 + Gibberellin 1 + Succinate  (cytosol)
   Genes: WP_000004024.1
Subsystem: Diterpenoid biosynthesis

1. B-galactosidase (Lactulose)
   H2O + Lactulose → D-Fructose + D-Galactose  (cytosol)
   Genes: 868159.3.210_12.peg
Subsystem: Heparan sulfate degradation

1. glutamyl-tRNA reductase, EC 1.2.1.70
   L-Glutamyl-tRNA(Glu) + H+ + NADPH → L-Glutamate 1-semialdehyde + NADP+ + tRNA (Glu)  (cytosol)
   Genes: BC00_RS19655 or WP_001299679.1
2. Glutamyl-tRNA synthetase, EC 6.1.1.17
   ATP + L-glutamate + tRNA (Glu) → AMP + L-Glutamyl-tRNA(Glu) + Diphosphate  (cytosol)
   Genes: BC00_RS13055
Subsystem: tRNA Charging

1. Beta-Galactosidase, EC 3.2.1.23
   gibberellin A1(1-) + H2O → GA2 + D-Galactose  (cytosol)
   Genes: BC00_RS24870
Subsystem: Glycosphingolipid metabolism

1. Glutathione Peroxidase, EC 1.11.1.9
   5(S)-HPETE(1-) + 2 Reduced glutathione → 5(S)-HETE + Oxidized glutathione + H2O  (cytosol)
   Genes: BC00_RS17325 or WP_001154193.1
Subsystem: Arachidonic acid metabolism

1. Propanoyl Coenzyme A C-Acyltransferase cytosolic
   3a,7a-Dihydroxy-5b-24-oxocholestanoyl-CoA + CoA → chenodeoxycholoyl coenzyme a + Propanoyl-CoA  (cytosol)
   Genes: WP_001301800.1 or BC00_RS24880
2. Alcohol Dehydrogenase Bile Acid Biosynthesis
   NAD+ + 5beta-cholestane-3alpha,7alpha,26-triol ⇌ H+ + NADH + 3alpha,7alpha-dihydroxy-5beta-cholestan-26-al  (cytosol)
   Genes: BC00_RS06560 or BC00_RS18370 or BC00_RS02610 or WP_000645200.1 or WP_000061766.1 or BC00_RS19510 or BC00_RS24955
Subsystem: Bile acid synthesis

1. [Protein]-L-serine epimerase
   Protein serine ⇌ [Protein]-D-serine  (cytosol)
   Genes: BC00_RS04290 or WP_000201819.1
2. ATP:protein-L-histidine N(pi)-phosphotransferase
   ATP + Protein histidine → ADP + H+ + Protein N-pros-phosphohistidine  (cytosol)
   Genes: BC00_RS08950 or BC00_RS13525 or WP_000095707.1
Subsystem: Histone phosphorylation

1. cis-2-Methyl-5-isopropylhexa-2,5-dienal dehydrogenase
   cis-2-Methyl-5-isopropylhexa-2,5-dienal + H2O + NAD+ ⇌ cis-2-Methyl-5-isopropylhexa-2,5-dienoic acid + 2 H+ + NADH  (cytosol)
   Genes: BC00_RS07505 or WP_000799956.1
2. trans-2-Methyl-5-isopropylhexa-2,5-dienal dehydrogenase
   H2O + NAD+ + trans-2-Methyl-5-isopropylhexa-2,5-dienal ⇌ 2 H+ + NADH + trans-2-Methyl-5-isopropylhexa-2,5-dienoic acid  (cytosol)
   Genes: BC00_RS07505 or WP_000799956.1
Subsystem: Limonene and pinene degradation

1. Ornithine racemase
   Ornithine ⇌ D-ornithinium(1+)  (cytosol)
   Genes: BC00_RS05130 or BC00_RS13315
Subsystem: D-Arginine and D-ornithine metabolism

1. (Z)-phenylacetaldehyde-oxime hydro-lyase
   (Z)-Phenylacetaldehyde oxime ⇌ Benzyl cyanide + H2O  (cytosol)
   Genes: BC00_RS19880 or BC00_RS03785 or WP_000197860.1
Subsystem: Cyanoamino acid metabolism

1. (R)-Pantetheine Amidohydrolase, EC 3.5.1.92
   H2O + pantetheine → cysteaminium + (R)-Pantothenate  (cytosol)
   Genes: BC00_RS17175 or WP_000368529.1
2. ATP:Pantothenate 4-Phosphotransferase, EC 2.7.1.33
   N-[(R)-pantothenoyl]-L-cysteinate + ATP ⇌ N-((R)-4-Phosphopantothenoyl)-L-cysteine + ADP + H+  (cytosol)
   Genes: BC00_RS04230
Subsystem: CoA catabolism

1. RE1944, EC 2.3.1.65
   ATP + Lipoate ⇌ lipoyl-AMP(1-) + Diphosphate  (cytosol)
   Genes: BC00_RS01835 or BC00_RS01830
Subsystem: Lipoate metabolism

1. (R)-reticuline:NADP+ oxidoreductase
   1,2-Dehydroreticulinium + NADPH ⇌ NADP+ + (R)-Reticuline  (cytosol)
   Genes: BC00_RS06985
2. S-Adenosyl-L-methionine:unsaturated-phospholipid methyltransferase
   S-Adenosyl-L-methionine + Phospholipid olefinic fatty acid ⇌ S-Adenosyl-L-homocysteine + H+ + Phospholipid methylene fatty acid  (cytosol)
   Genes: BC00_RS05185
Subsystem: Isoquinoline alkaloid biosynthesis

1. Sedoheptulose 1,7-bisphosphate 1-phosphohydrolase
   H2O + Sedoheptulose 1,7-bisphosphate → phosphate + Sedoheptulose 7-phosphate  (cytosol)
   Genes: BC00_RS14925
Subsystem: Carbon fixation in photosynthetic organisms

1. Se-Adenosylselenohomocysteine Hydrolase, EC 3.3.1.1
   H2O + Se-Adenosylselenohomocysteine → Adenosine + Selenohomocysteine  (cytosol)
   Genes: WP_000891621.1
2. Selenophosphate Synthase, EC 2.7.9.3
   ATP + H2O + Selenide → AMP + phosphate + Selenophosphate  (cytosol)
   Genes: BC00_RS17080 or (WP_000371930.1 or WP_001307835.1)
Subsystem: Selenoamino acid metabolism